AGORA2 Escherichia coli LF82, a genome-scale metabolic model of Escherichia coli LF82: subsystems with one or two reactions

Toluene degradation
1. (3S)-3-Hydroxyacyl-CoA:NAD+ oxidoreductase (3HACOAOR)
   (Hydroxymethylphenyl)succinyl-CoA + NAD+ ⇌ Benzoylsuccinyl-CoA + H+ + NADH  (cytosol)
   Genes: LF82_RS12295 or LF82_RS20270
2. 4-Carboxymethyl-4-methylbut-2-en-1,4-olide methylmutase (CMMBMM)
   4-Methylmuconolactone ⇌ 3-Methylmuconolactone  (cytosol)
   Genes: WP_001295318.1

Carbon fixation pathways in prokaryotes
1. 3-Hydroxypropionyl-CoA hydro-lyase (3HPCOAHL)
   3-hydroxypropanoyl-CoA(4-) ⇌ H2O + acryloyl-CoA(4-)  (cytosol)
   Genes: (LF82_RS12295 or LF82_RS20270) or (WP_001069461.1 or LF82_RS09640)

Glycine, serine and threonine metabolism
1. 2-Aminobut-2-enoate aminohydrolase (spontaneous) (ABAH)
   2-Aminobut-2-enoate + H2O ⇌ 2-Oxobutanoate + Ammonium  (cytosol)
   Genes: LF82_RS09970

Ether lipid metabolism
1. Acyl-CoA:1-O-alk-1-enyl-glycero-3-phosphocholine 2-O-acyltransferase (AGPCAT)
   Acyl coenzyme A + 1-Alkenylglycerophosphocholine ⇌ Choline plasmalogen + CoA + H+  (cytosol)
   Genes: WP_001213845.1

Atrazine degradation
1. biuret amidohydrolase (BUAMDH)
   Biuret + H2O ⇌ Allophanate + Ammonium  (cytosol)
   Genes: WP_000114984.1 or LF82_RS17220
2. Biuret amidohydrolase (BURTADH)
   Biuret + H2O + H+ ⇌ CO2 + Ammonium + Urea  (cytosol)
   Genes: LF82_RS17220 or WP_000114984.1

Transport, extracellular
1. Benzamide diffusion extracellular to periplasm (BZAMtex)
   Benzamide [extracellular space] ⇌ Benzamide [periplasm]

C5-branched dibasic acid metabolism
1. (3S)-citryl-CoA oxaloacetate-lyase (acetyl-CoA-forming) (CCOAOAAL)
   (3S)-Citryl-CoA ⇌ Acetyl-CoA + H+ + Oxaloacetate  (cytosol)
   Genes: WP_000478693.1 or LF82_RS05545

Oxidative phosphorylation
1. Cytochrome c peroxidase (CCP), EC 1.11.1.5
   2 Ferrocytochrome C + Hydrogen peroxide + 2 H+ → 2 Ferricytochrome c + 2 H2O  (cytosol)
   Genes: WP_000784837.1
2. Inorganic Diphosphatase (PPA), EC 3.6.1.1
   H2O + Diphosphate → H+ + 2 phosphate  (cytosol)
   Genes: LF82_RS22705 or WP_000055072.1

Biosynthesis of siderophore group nonribosomal peptides
1. isochorismatase (ICHORT), EC 3.3.2.1
   H2O + Isochorismate → 2,3-Dihydro-2,3-dihydroxybenzoate + Pyruvate  (cytosol)
   Genes: LF82_RS02810 or (WP_000891621.1 or LF82_RS20160 or WP_001007140.1)
2. 2,3-dihydro-2,3-dihydroxybenzoate dehydrogenase (DHBD), EC 1.3.1.28
   2,3-Dihydro-2,3-dihydroxybenzoate + NAD+ ⇌ 2,3-Dihydroxybenzoate + H+ + NADH  (cytosol)
   Genes: LF82_RS02815

Nicotine degradation
1. 2,3-Dimethylmalate pyruvate-lyase (DMMPL)
   2,3-Dimethylmalate ⇌ Propionate + Pyruvate  (cytosol)
   Genes: WP_000639996.1

Diterpenoid biosynthesis
1. (Gibberellin-9),2-oxoglutarate:oxygen oxidoreductase (3beta-hydroxylating) (G92OGLUOR)
   2-Oxoglutarate + Gibberellin A9 + O2 ⇌ CO2 + Gibberellin A4 + Succinate  (cytosol)
   Genes: WP_000004065.1
2. (Gibberellin-20),2-oxoglutarate:oxygen oxidoreductase (3beta-hydroxylating) (GOGOR)
   2-Oxoglutarate + Gibberellin 20 + O2 → CO2 + Gibberellin 1 + Succinate  (cytosol)
   Genes: WP_000004065.1

Heparan sulfate degradation
1. B-galactosidase (Lactulose) (GALASE_LACTL)
   H2O + Lactulose → D-Fructose + D-Galactose  (cytosol)
   Genes: 591946.4.337_12.peg

tRNA Charging
1. glutamyl-tRNA reductase (GLUTRR), EC 1.2.1.70
   L-Glutamyl-tRNA(Glu) + H+ + NADPH → L-Glutamate 1-semialdehyde + NADP+ + tRNA (Glu)  (cytosol)
   Genes: LF82_RS06420 or WP_001313766.1
2. Glutamyl-tRNA synthetase (GLUTRS), EC 6.1.1.17
   ATP + L-glutamate + tRNA (Glu) → AMP + L-Glutamyl-tRNA(Glu) + Diphosphate  (cytosol)
   Genes: LF82_RS12510

Inorganic ion metabolism
1. Hg:NADP+ oxidoreductase (HGOR)
   Mercury + NADP+ ⇌ H+ + Hg2+ + NADPH  (cytosol)
   Genes: LF82_RS10625

Glycosphingolipid metabolism
1. Beta-Galactosidase (HMR_0819), EC 3.2.1.23
   gibberellin A1(1-) + H2O → GA2 + D-Galactose  (cytosol)
   Genes: LF82_RS01750

Arachidonic acid metabolism
1. Glutathione Peroxidase (HMR_0960), EC 1.11.1.9
   5(S)-HPETE(1-) + 2 Reduced glutathione → 5(S)-HETE + Oxidized glutathione + H2O  (cytosol)
   Genes: LF82_RS08895 or WP_001154183.1

Bile acid synthesis
1. Propanoyl Coenzyme A C-Acyltransferase cytosolic (HMR_1710c)
   3a,7a-Dihydroxy-5b-24-oxocholestanoyl-CoA + CoA → chenodeoxycholoyl coenzyme a + Propanoyl-CoA  (cytosol)
   Genes: LF82_RS01740 or WP_001350624.1
2. Alcohol Dehydrogenase Bile Acid Biosynthesis (r0739)
   NAD+ + 5beta-cholestane-3alpha,7alpha,26-triol ⇌ H+ + NADH + 3alpha,7alpha-dihydroxy-5beta-cholestan-26-al  (cytosol)
   Genes: WP_044069665.1 or WP_001442090.1 or WP_000234754.1 or LF82_RS01685 or LF82_RS07610 or LF82_RS03200 or LF82_RS18850 or LF82_RS22915 or WP_001058819.1 or LF82_RS06605 or WP_000737366.1 or LF82_RS20460

Histone phosphorylation
1. [Protein]-L-serine epimerase (LSERE)
   Protein serine ⇌ [Protein]-D-serine  (cytosol)
   Genes: LF82_RS20950 or WP_001529515.1
2. ATP:protein-L-histidine N(pi)-phosphotransferase (PHPT)
   ATP + Protein histidine → ADP + H+ + Protein N-pros-phosphohistidine  (cytosol)
   Genes: WP_000095707.1 or LF82_RS12070 or LF82_RS16370

Limonene and pinene degradation
1. cis-2-Methyl-5-isopropylhexa-2,5-dienal dehydrogenase (MIPHDDH)
   cis-2-Methyl-5-isopropylhexa-2,5-dienal + H2O + NAD+ ⇌ cis-2-Methyl-5-isopropylhexa-2,5-dienoic acid + 2 H+ + NADH  (cytosol)
   Genes: WP_000799949.1 or WP_001289179.1 or LF82_RS17980
2. trans-2-Methyl-5-isopropylhexa-2,5-dienal dehydrogenase (TMIPHDH)
   H2O + NAD+ + trans-2-Methyl-5-isopropylhexa-2,5-dienal ⇌ 2 H+ + NADH + trans-2-Methyl-5-isopropylhexa-2,5-dienoic acid  (cytosol)
   Genes: WP_001289179.1 or WP_000799949.1 or LF82_RS17980

Naphthalene degradation
1. Spore photoproduct lyase (EC 4.1.99.-) (NP2MSUCCS)
   2-Methylnaphthalene + Fumarate → Naphthyl-2-methyl-succinic acid  (cytosol)
   Genes: WP_001076989.1
2. Acetyl-CoA:acetoacetyl-CoA transferase, alpha subunit (EC 2.8.3.8) (SNCOAT), EC 2.8.3.-
   Naphthyl-2-methyl-succinic acid + Succinyl-CoA ⇌ Naphthyl-2-methyl-succinyl-CoA + Succinate  (cytosol)
   Genes: (LF82_RS08805 or LF82_RS11710) and (LF82_RS08805 or LF82_RS11705)

D-Arginine and D-ornithine metabolism
1. Ornithine racemase (ORNR)
   Ornithine ⇌ D-ornithinium(1+)  (cytosol)
   Genes: LF82_RS12295 or LF82_RS20270

Cyanoamino acid metabolism
1. (Z)-phenylacetaldehyde-oxime hydro-lyase (PACALDOHL)
   (Z)-Phenylacetaldehyde oxime ⇌ Benzyl cyanide + H2O  (cytosol)
   Genes: WP_000197868.1 or LF82_RS06295 or LF82_RS21430

CoA catabolism
1. (R)-Pantetheine Amidohydrolase (PNTEH), EC 3.5.1.92
   H2O + pantetheine → cysteaminium + (R)-Pantothenate  (cytosol)
   Genes: LF82_RS09065 or WP_000368502.1
2. ATP:Pantothenate 4-Phosphotransferase (r0679), EC 2.7.1.33
   N-[(R)-pantothenoyl]-L-cysteinate + ATP ⇌ N-((R)-4-Phosphopantothenoyl)-L-cysteine + ADP + H+  (cytosol)
   Genes: LF82_RS20985

Lipoate metabolism
1. RE1944 (RE1944C), EC 2.3.1.65
   ATP + Lipoate ⇌ lipoyl-AMP(1-) + Diphosphate  (cytosol)
   Genes: LF82_RS23440 or LF82_RS23445

Phosphatidylinositol phosphate metabolism
1. RE3270C
   H2O + 1-phosphatidyl-1D-myo-inositol 3-phosphate(3-) ⇌ 1-phosphatidyl-1D-myo-inositol(1-) + phosphate  (cytosol)
   Genes: WP_000106820.1

Isoquinoline alkaloid biosynthesis
1. (R)-reticuline:NADP+ oxidoreductase (RTCLNOR)
   1,2-Dehydroreticulinium + NADPH ⇌ NADP+ + (R)-Reticuline  (cytosol)
   Genes: LF82_RS18380
2. S-Adenosyl-L-methionine:unsaturated-phospholipid methyltransferase (SALMMT)
   S-Adenosyl-L-methionine + Phospholipid olefinic fatty acid ⇌ S-Adenosyl-L-homocysteine + H+ + Phospholipid methylene fatty acid  (cytosol)
   Genes: LF82_RS20215

Carbon fixation in photosynthetic organisms
1. Sedoheptulose 1,7-bisphosphate 1-phosphohydrolase (S17BPH)
   H2O + Sedoheptulose 1,7-bisphosphate → phosphate + Sedoheptulose 7-phosphate  (cytosol)
   Genes: LF82_RS10710

Selenoamino acid metabolism
1. Se-Adenosylselenohomocysteine Hydrolase (SEAHCYSHYD), EC 3.3.1.1
   H2O + Se-Adenosylselenohomocysteine → Adenosine + Selenohomocysteine  (cytosol)
   Genes: WP_000891621.1 or WP_001007140.1 or LF82_RS20160
2. Selenophosphate Synthase (SELNPS), EC 2.7.9.3
   ATP + H2O + Selenide → AMP + phosphate + Selenophosphate  (cytosol)
   Genes: LF82_RS09160 or (WP_001298226.1 or WP_000371926.1)